AGORA2 Streptococcus pneumoniae INV200: Inositol phosphate metabolism
Organism: Streptococcus pneumoniae INV200
3 reactions and 1 gene.

1. Myo-Inositol 1-Phosphatase, EC 3.1.3.25
   H2O + 1D-myo-inositol 1-phosphate(2-) → myo-inositol + phosphate  (cytosol)
   Genes: SPNINV200_RS06650

2. Myo-Inositol 3-Phosphatase, EC 3.1.3.25
   H2O + 1D-myo-inositol 3-phosphate(2-) → myo-inositol + phosphate  (cytosol)
   Genes: SPNINV200_RS06650

3. Myo-Inositol 4-Phosphatase, EC 3.1.3.25
   H2O + 1D-myo-inositol 4-phosphate(2-) → myo-inositol + phosphate  (cytosol)
   Genes: SPNINV200_RS06650